S31_minglc_871_04-11-2021 (andreas-wagner-uzh/community-assembly-2022): Galactose metabolism
Organism: an organism or community that the file does not name
3 reactions.
The model file names no subsystems; reactions are grouped by the subsystem or pathway that their identifiers have in BiGG, VMH, KEGG or MetaCyc, so a group may be only a fragment of its pathway.

- NADPH + H+ + gal ⇌ NADP + galt in the cytosol. D-Galactose:NADP+ 1-oxidoreductase, no gene assigned.
- ITP + tag6p-D ⇌ IDP + D-Tagatose 1,6-biphosphate in the cytosol. ITP:D-Tagatose 6-phosphate 1-phosphotransferase, no gene assigned.
- NADP + gal → NADPH + H+ + D-Galactono-1,4-lactone in the cytosol. D-Galactose:NADP+ 1-oxidoreductase, no gene assigned.